Fatty Acid Degradation in Actinomyces johnsonii
Subsystem of 544581.4 (emmamglass/ProbioticsAndWomensHealth), a genome-scale metabolic model of Actinomyces johnsonii. It holds 6 reactions and 6 genes.
The model file names no subsystems; reactions are grouped by the subsystem or pathway that their identifiers have in BiGG, VMH, KEGG or MetaCyc, so a group may be only a fragment of its pathway.
The model names genes by KEGG entries, such as cdo:CDOO_09020. These are probably homologs, not this organism's own genes.

1. Butanoyl-CoA:oxygen 2-oxidoreductase (rxn31412_c), EC 1.3.3.6, 1.3.8.1, 1.3.99.-
   Butyryl-CoA + FAD ⇌ Crotonyl-CoA + FADH2  (cytosol)
   Genes: cdo:CDOO_09020 or boz:DBV39_08730 or fnu:FN1424

2. Probable Enoyl-Coa Hydratase/Isomerase (rxn34630_c), EC 4.2.1.-, 4.2.1.17, 4.2.1.55
   Crotonyl-CoA + H2O ⇌ (S)-3-Hydroxybutyryl-CoA  (cytosol)
   Genes: dex:HWD60_13890

3. Lauroyl-CoA:(acceptor) 2,3-oxidoreductase (rxn31441_c), EC 1.3.3.6, 1.3.99.-, 1.3.99.13
   FADH2 + (2E)-Dodecenoyl-CoA → Lauroyl-CoA + FAD  (cytosol)
   Genes: cdo:CDOO_09020 or boz:DBV39_08730

4. Octanoyl-CoA:oxygen 2-oxidoreductase (rxn31439_c), EC 1.3.3.6, 1.3.99.-, 1.3.99.13
   FADH2 + (2E)-Octenoyl-CoA → Octanoyl-CoA + FAD  (cytosol)
   Genes: cdo:CDOO_09020 or boz:DBV39_08730

5. Decanoyl-CoA:(acceptor) 2,3-oxidoreductase (rxn31451_c), EC 1.3.3.6, 1.3.99.-, 1.3.99.13
   FADH2 + (2E)-Decenoyl-CoA → Decanoyl-CoA + FAD  (cytosol)
   Genes: cdo:CDOO_09020 or boz:DBV39_08730

6. primary_alcohol:NAD+ oxidoreductase (rxn05871_c), EC 1.1.1.1, 1.1.1.71
   1-Alcohol + NAD ⇌ NADH + H+ + RCHO  (cytosol)
   Genes: lpt:zj316_0295 or blo:BL1090

Genes: dex:HWD60_13890, cdo:CDOO_09020, boz:DBV39_08730, fnu:FN1424, lpt:zj316_0295, blo:BL1090